One subsystem of AGORA2 Escherichia coli KTE210, a genome-scale metabolic model of Escherichia coli KTE210, version 2.01: 14 reactions and 19 genes.

1. Erythrose 4-phosphate dehydrogenase, EC 1.2.1.72
   D-Erythrose 4-phosphate + Water + Nicotinamide adenine dinucleotide ⇌ 4-Phospho-D-erythronate + 2 proton + Nicotinamide adenine dinucleotide - reduced  (cytosol)
   Genes: 1181756.3.1956.peg

2. Erythronate 4-phosphate (4per) dehydrogenase, EC 1.1.1.290
   4-Phospho-D-erythronate + Nicotinamide adenine dinucleotide ⇌ proton + Nicotinamide adenine dinucleotide - reduced + 2-Oxo-3-hydroxy-4-phosphobutanoate  (cytosol)
   Genes: 1181756.3.2877_3.peg or 1181756.3.3335_4.peg

3. O-Phospho-4-hydroxy-L-threonine:2-oxoglutarate aminotransferase, EC 2.6.1.52
   L-glutamate + 2-Oxo-3-hydroxy-4-phosphobutanoate ⇌ 2-Oxoglutarate + O-Phospho-4-hydroxy-L-threonine  (cytosol)
   Genes: 1181756.3.1425.peg

4. 4-Hydroxy-L-threonine synthase, EC 4.2.3.1
   Water + O-Phospho-4-hydroxy-L-threonine → 4-Hydroxy-L-threonine + hydrogenphosphate  (cytosol)
   Genes: WP_000781063.1 or A15U_RS20090

5. NAD-dependent threonine 4-phosphate dehydrogenase, EC 1.1.1.262
   Nicotinamide adenine dinucleotide + O-Phospho-4-hydroxy-L-threonine ⇌ 2-Amino-3-oxo-4-phosphonooxybutyrate + proton + Nicotinamide adenine dinucleotide - reduced  (cytosol)
   Genes: 1181756.3.492_6.peg

6. 4-hydroxythreonine-4-phosphate dehydrogenase, EC 1.1.1.262
   2-Amino-3-oxo-4-phosphonooxybutyrate + proton → 3-Amino-2-oxopropyl phosphate + Carbon dioxide  (cytosol)
   Genes: WP_000241259.1 or A15U_RS19865

7. pyridoxine 5-phosphate synthase, EC 2.6.99.2
   3-Amino-2-oxopropyl phosphate + 1-deoxy-D-xylulose 5-phosphate → 2 Water + proton + Pyridoxine 5-phosphate + hydrogenphosphate  (cytosol)
   Genes: 1181756.3.3113.peg

8. Pyridoxine 5-Phosphate Oxidase, EC 1.4.3.5
   O2 + Pyridoxine 5-phosphate → Hydrogen peroxide + Pyridoxal 5-phosphate  (cytosol)
   Genes: 1181756.3.2151.peg

9. pyridoxine 5-phosphate oxidase (anaerboic, EC 1.4.3.5
   Nicotinamide adenine dinucleotide + Pyridoxine 5-phosphate → proton + Nicotinamide adenine dinucleotide - reduced + Pyridoxal 5-phosphate  (cytosol)

10. 4-(phosphonooxy)threonine:NAD oxidoreductase
   Nicotinamide adenine dinucleotide + O-Phospho-4-hydroxy-L-threonine ⇌ 3-Amino-2-oxopropyl phosphate + Carbon dioxide + Nicotinamide adenine dinucleotide - reduced  (cytosol)
   Genes: A15U_RS19865 or WP_000241259.1

11. Pyridoxamine Kinase, EC 2.7.1.35
   ATP + Pyridoxamine → ADP + proton + Pyridoxamine 5-phosphate  (cytosol)
   Genes: (A15U_RS12020 or A15U_RS08090 or WP_000789751.1) or (A15U_RS20095 or WP_001542615.1)

12. Pyridoxamine 5-Phosphate Oxidase, EC 1.4.3.5
   Water + O2 + Pyridoxamine 5-phosphate → Hydrogen peroxide + Ammonium + Pyridoxal 5-phosphate  (cytosol)
   Genes: A15U_RS12010

13. Pyridoxal Kinase, EC 2.7.1.35
   ATP + Pyridoxal → ADP + proton + Pyridoxal 5-phosphate  (cytosol)
   Genes: 1181756.3.2149_11.peg or 1181756.3.2967_11.peg

14. Pyridoxine Kinase, EC 2.7.1.35
   ATP + Pyridoxine → ADP + proton + Pyridoxine 5-phosphate  (cytosol)
   Genes: (WP_000789751.1 or A15U_RS08090 or A15U_RS12020) or (A15U_RS20095 or WP_001542615.1)

Genes: WP_000781063.1, A15U_RS20090, WP_000241259.1, A15U_RS19865, 1181756.3.1956.peg, 1181756.3.1425.peg, 1181756.3.2151.peg, 1181756.3.3113.peg, 1181756.3.2877_3.peg, 1181756.3.3335_4.peg, 1181756.3.492_6.peg, A15U_RS12010, A15U_RS12020, A15U_RS08090, WP_000789751.1, A15U_RS20095, WP_001542615.1, 1181756.3.2149_11.peg, 1181756.3.2967_11.peg

Subsystem: Vitamin B6 metabolism